Metabolic pathways - Planococcus halocryophilus (part 5 of 7)
KEGG pathway phc01100
Organism: Planococcus halocryophilus (Prokaryotes > Bacteria > Bacilli > Planococcus)
The steps and any description are KEGG's general ones. This genome's genes are matched to them by orthology.

Further reactions
- 2-trans,6-trans-Farnesal <=> Farnesoic acid. 2-trans,6-trans-Farnesal + NAD+ + H2O <=> Farnesoic acid + NADH + H+ (R08146, EC 1.2.1.3). Catalysed by aldehyde dehydrogenase (NAD+): BBI08_07615, BBI08_16745.
- 3-Ureidopropionate <=> beta-Alanine. 3-Ureidopropionate + H2O <=> beta-Alanine + CO2 + Ammonia (R00905, EC 3.5.1.6). Catalysed by beta-ureidopropionase / N-carbamoyl-L-amino-acid hydrolase: BBI08_08100.
- (R)-3-Ureidoisobutyrate <=> (R)-3-Amino-2-methylpropanoate. (R)-3-Ureidoisobutyrate + H2O <=> (R)-3-Amino-2-methylpropanoate + CO2 + Ammonia (R04666, EC 3.5.1.6). Catalysed by beta-ureidopropionase / N-carbamoyl-L-amino-acid hydrolase: BBI08_08100.
- L-Threonine <=> 2-Oxobutanoate. L-Threonine <=> 2-Oxobutanoate + Ammonia (R00996, EC 4.3.1.19). Catalysed by threonine dehydratase: BBI08_03710, BBI08_14315, eutB (BBI08_16650).
- 7,8-Dihydroneopterin 3'-triphosphate <=> 6-Pyruvoyltetrahydropterin. 7,8-Dihydroneopterin 3'-triphosphate <=> 6-Pyruvoyltetrahydropterin + Triphosphate (R04286, EC 4.2.3.12). Catalysed by 6-pyruvoyltetrahydropterin/6-carboxytetrahydropterin synthase: BBI08_02185.
- Ammonia <=> L-Glutamine. ATP + L-Glutamate + Ammonia <=> ADP + Orthophosphate + L-Glutamine (R00253, EC 6.3.1.2). Catalysed by glutamine synthetase: BBI08_06460.
- (2R)-O-Phospho-3-sulfolactate <=> (2R)-3-Sulfolactate. (2R)-O-Phospho-3-sulfolactate + H2O <=> (2R)-3-Sulfolactate + Orthophosphate (R05789, EC 3.1.3.71). Catalysed by 2-phosphosulfolactate phosphatase: BBI08_10220.
- (2R)-3-Sulfolactate <=> 3-Sulfopyruvate. (2R)-3-Sulfolactate + NAD+ <=> 3-Sulfopyruvate + NADH + H+ (R07136, EC 1.1.1.37). Catalysed by malate dehydrogenase: BBI08_02275.
- L-Arginine <=> L-Ornithine + Urea. L-Arginine + H2O <=> L-Ornithine + Urea (R00551, EC 3.5.3.1). Catalysed by arginase: BBI08_13405.
- Propanoyl-CoA <=> Propenoyl-CoA. Electron-transferring flavoprotein + Propanoyl-CoA <=> Reduced electron-transferring flavoprotein + Propenoyl-CoA (R04432, EC 1.3.8.1). Catalysed by butyryl-CoA dehydrogenase: BBI08_09365.
- O-Phospho-L-homoserine <=> L-Threonine. O-Phospho-L-homoserine + H2O <=> L-Threonine + Orthophosphate (R01466, EC 4.2.3.1). Catalysed by threonine synthase: BBI08_08125.
- Ascorbate <=> L-Ascorbate 6-phosphate. Protein N(pi)-phospho-L-histidine + Ascorbate <=> Protein histidine + L-Ascorbate 6-phosphate (R07671, EC 2.7.1.194). Catalysed by ascorbate PTS system EIIB component: BBI08_16465; ascorbate PTS system EIIC component: BBI08_16470.
- D-Altronate <=> 2-Dehydro-3-deoxy-D-gluconate. D-Altronate <=> 2-Dehydro-3-deoxy-D-gluconate + H2O (R01540, EC 4.2.1.7). Catalysed by altronate dehydratase small subunit: BBI08_11990; altronate dehydratase large subunit: BBI08_11985, BBI08_11995.
- Acetoacetate <=> (R)-3-Hydroxybutanoate. (R)-3-Hydroxybutanoate + NAD+ <=> Acetoacetate + NADH + H+ (R01361, EC 1.1.1.30). Catalysed by 3-hydroxybutyrate dehydrogenase: BBI08_04050, BBI08_16590.
- L-Serine <=> Pyruvate. L-Serine <=> Pyruvate + Ammonia (R00220, EC 4.3.1.17, 4.3.1.19). Catalysed by L-serine dehydratase: BBI08_06860, BBI08_06865; threonine dehydratase: BBI08_03710, BBI08_14315, eutB.
- 3-Aminopropanal <=> beta-Alanine. 3-Aminopropanal + NAD+ + H2O <=> beta-Alanine + NADH + H+ (R00904, EC 1.2.1.3). Catalysed by aldehyde dehydrogenase (NAD+): BBI08_07615, BBI08_16745.
- L-Glutamate + L-Cysteine <=> gamma-L-Glutamyl-L-cysteine. ATP + L-Glutamate + L-Cysteine <=> ADP + Orthophosphate + gamma-L-Glutamyl-L-cysteine (R00894, EC 6.3.2.2). Catalysed by glutamate---cysteine ligase / glutathione synthase: BBI08_05190.
- Decaprenol phosphate + UDP-N-acetyl-D-glucosamine <=> GlcNAc-pyrophosphoryldecaprenol. UDP-N-acetyl-D-glucosamine + Decaprenol phosphate <=> UMP + GlcNAc-pyrophosphoryldecaprenol (R12075, EC 2.7.8.35). Catalysed by UDP-GlcNAc:undecaprenyl-phosphate/decaprenyl-phosphate GlcNAc-1-phosphate transferase: BBI08_08020.
- 1D-myo-Inositol 3-phosphate <=> myo-Inositol. 1D-myo-Inositol 3-phosphate + H2O <=> myo-Inositol + Orthophosphate (R01187, EC 3.1.3.25). Catalysed by myo-inositol-1(or 4)-monophosphatase: BBI08_07330.
- N4-Acetylaminobutanal <=> 4-Acetamidobutanoate. N4-Acetylaminobutanal + NAD+ + H2O <=> 4-Acetamidobutanoate + NADH + H+ (R05050, EC 1.2.1.3). Catalysed by aldehyde dehydrogenase (NAD+): BBI08_07615, BBI08_16745.
- UDP-alpha-D-galactose <=> UDP-glucose. UDP-glucose <=> UDP-alpha-D-galactose (R00291, EC 5.1.3.2). Catalysed by UDP-glucose 4-epimerase: BBI08_08620.
- 2-Oxo-2,3-dihydrofuran-5-acetate <=> 3-Oxoadipate. 2-Oxo-2,3-dihydrofuran-5-acetate + H2O <=> 3-Oxoadipate (R02991, EC 3.1.1.24). Catalysed by 3-oxoadipate enol-lactonase: BBI08_16595.
- 1-Acyl-sn-glycerol 3-phosphate <=> Phosphatidate. Phosphatidate + CoA <=> 1-Acyl-sn-glycerol 3-phosphate + Acyl-CoA (R02241, EC 2.3.1.51). Catalysed by 1-acyl-sn-glycerol-3-phosphate acyltransferase: BBI08_04915, BBI08_05920.
- [Lipoyl-carrier protein E2]-N6-octanoyl-L-lysine <=> Enzyme N6-(dihydrolipoyl)lysine. [Lipoyl-carrier protein E2]-N6-octanoyl-L-lysine + [Fe-S] cluster scaffold protein carrying a [4Fe-4S]2+ cluster + 2 S-Adenosyl-L-methionine + 2 Reduced [2Fe-2S] ferredoxin + 8 H+ <=> Enzyme N6-(dihydrolipoyl)lysine + [Fe-S] cluster scaffold protein + 2 Hydrogen sulfide + 4 Fe2+ + 2 L-Methionine + 2 5'-Deoxyadenosine + 2 Oxidized [2Fe-2S] ferredoxin (R12423, EC 2.8.1.8). Catalysed by lipoyl synthase: BBI08_01350.
- 2,5-Dioxopentanoate <=> 2-Oxoglutarate. 2,5-Dioxopentanoate + NADP+ + H2O <=> 2-Oxoglutarate + NADPH + H+ (R00264, EC 1.2.1.3). Catalysed by aldehyde dehydrogenase (NAD+): BBI08_07615, BBI08_16745.
- Ectoine <=> N(alpha)-Acetyl-L-2,4-diaminobutyrate. Ectoine + H2O <=> N(alpha)-Acetyl-L-2,4-diaminobutyrate (R09800, EC 3.5.4.44). Catalysed by ectoine hydrolase: BBI08_16660.
- Succinate semialdehyde <=> Succinate. Succinate semialdehyde + NAD+ + H2O <=> Succinate + NADH + H+ (R00713, EC 1.2.1.16). Catalysed by succinate-semialdehyde dehydrogenase / glutarate-semialdehyde dehydrogenase: gabD.
- Succinate semialdehyde <=> Succinate. Succinate semialdehyde + NADP+ + H2O <=> Succinate + NADPH + H+ (R00714, EC 1.2.1.16, 1.2.1.79). Catalysed by succinate-semialdehyde dehydrogenase / glutarate-semialdehyde dehydrogenase: gabD.
- alpha-D-Glucose 6-phosphate <=> D-Glucose 1-phosphate. D-Glucose 1-phosphate <=> alpha-D-Glucose 6-phosphate (R00959, EC 5.4.2.2). Catalysed by phosphoglucomutase: BBI08_00655.
- L-Arogenate <=> L-Phenylalanine. L-Arogenate <=> L-Phenylalanine + H2O + CO2 (R00691, EC 4.2.1.51). Catalysed by prephenate dehydratase: BBI08_02770.
- L-Glutamate 5-semialdehyde <=> L-Glutamate. L-Glutamate 5-semialdehyde + NADP+ + H2O <=> L-Glutamate + NADPH + H+ (R13148, EC 1.2.1.88). Catalysed by 1-pyrroline-5-carboxylate dehydrogenase: BBI08_01495.
- gamma-L-Glutamyl-L-cysteine <=> Glutathione. ATP + gamma-L-Glutamyl-L-cysteine + Glycine <=> ADP + Orthophosphate + Glutathione (R00497, EC 6.3.2.3). Catalysed by glutamate---cysteine ligase / glutathione synthase: BBI08_05190.
- UDP-N-acetyl-alpha-D-glucosamine <=> UDP-N-acetyl-D-mannosamine (R00420, EC 5.1.3.14). Catalysed by UDP-N-acetylglucosamine 2-epimerase (non-hydrolysing): BBI08_09245.
- Hexadecanoic acid <=> Palmitoyl-CoA. ATP + Hexadecanoic acid + CoA <=> AMP + Palmitoyl-CoA + Diphosphate (R01280, EC 6.2.1.3). Catalysed by long-chain-fatty-acid---CoA ligase: BBI08_00885, BBI08_02470, BBI08_04190.
- D-Ribose 5-phosphate <=> 5-Phospho-alpha-D-ribose 1-diphosphate. ATP + D-Ribose 5-phosphate <=> AMP + 5-Phospho-alpha-D-ribose 1-diphosphate (R01049, EC 2.7.6.1). Catalysed by ribose-phosphate pyrophosphokinase: BBI08_11395, BBI08_12755.
- D-Ribose 5-phosphate + D-Glyceraldehyde 3-phosphate + L-Glutamine <=> Pyridoxal phosphate. D-Ribose 5-phosphate + D-Glyceraldehyde 3-phosphate + L-Glutamine <=> Pyridoxal phosphate + L-Glutamate + 3 H2O + Orthophosphate (R10089, EC 4.3.3.6). Catalysed by pyridoxal 5'-phosphate synthase pdxS subunit: BBI08_12560; pyridoxal 5'-phosphate synthase pdxT subunit: BBI08_12565.
- 2-Oxoadipate <=> Glutaryl-CoA. 2-Oxoadipate + CoA + NAD+ <=> Glutaryl-CoA + CO2 + NADH + H+ (R01933, EC 1.2.1.-). Catalysed by dihydrolipoyl dehydrogenase: BBI08_03495, BBI08_07365; 2-oxoglutarate dehydrogenase E2 component (dihydrolipoamide succinyltransferase): BBI08_04835.
- Presqualene diphosphate <=> 4,4'-Diapophytoene. Presqualene diphosphate <=> 4,4'-Diapophytoene + Diphosphate (R09793, EC 2.5.1.96). Catalysed by 4,4'-diapophytoene synthase: BBI08_10750.
- 4,4'-Diapophytoene <=> 4,4'-Diaponeurosporene. 4,4'-Diapophytoene + 3 FAD <=> 4,4'-Diaponeurosporene + 3 FADH2 (R07653, EC 1.3.8.2). Catalysed by 4,4'-diapophytoene desaturase: BBI08_10760.
- Malonyl-[acyl-carrier protein] + Hexadecanoyl-[acp] <=> 3-Oxostearoyl-[acp]. Hexadecanoyl-[acp] + Malonyl-[acyl-carrier protein] <=> 3-Oxostearoyl-[acp] + Acyl-carrier protein + CO2 (R07762, EC 2.3.1.179). Catalysed by 3-oxoacyl-[acyl-carrier-protein] synthase II: BBI08_07820.
- 3-Oxostearoyl-[acp] <=> (3R)-3-Hydroxyoctadecanoyl-[acyl-carrier protein]. 3-Oxostearoyl-[acp] + NADPH + H+ <=> (3R)-3-Hydroxyoctadecanoyl-[acyl-carrier protein] + NADP+ (R07763, EC 1.1.1.100). Catalysed by 3-oxoacyl-[acyl-carrier protein] reductase: BBI08_06550, BBI08_06835, BBI08_14475, BBI08_16740.
- (3R)-3-Hydroxyoctadecanoyl-[acyl-carrier protein] <=> (2E)-Octadecenoyl-[acp]. (3R)-3-Hydroxyoctadecanoyl-[acyl-carrier protein] <=> (2E)-Octadecenoyl-[acp] + H2O (R07764, EC 2.3.1.-, 4.2.1.-). Catalysed by 3-hydroxyacyl-[acyl-carrier-protein] dehydratase: BBI08_09165.
- (2E)-Octadecenoyl-[acp] <=> Octadecanoyl-[acyl-carrier protein]. (2E)-Octadecenoyl-[acp] + NADH + H+ <=> Octadecanoyl-[acyl-carrier protein] + NAD+ (R07765, EC 1.3.1.9). Catalysed by enoyl-[acyl-carrier protein] reductase I: BBI08_07685.
- Octanoic acid <=> [Lipoyl-carrier protein E2]-N6-octanoyl-L-lysine. ATP + Octanoic acid + Lipoyl-carrier protein E2 <=> [Lipoyl-carrier protein E2]-N6-octanoyl-L-lysine + AMP + Diphosphate (R12429, EC 6.3.1.20). Catalysed by lipoate---protein ligase: BBI08_00860.
- Retinol <=> Retinal. Retinol + NAD+ <=> Retinal + NADH + H+ (R02124, EC 1.1.1.1). Catalysed by S-(hydroxymethyl)glutathione dehydrogenase / alcohol dehydrogenase: BBI08_05200, BBI08_11295.
- CoA <=> Acyl-carrier protein. CoA + Apo-[acyl-carrier protein] <=> Adenosine 3',5'-bisphosphate + Acyl-carrier protein (R01625, EC 2.7.8.7). Catalysed by holo-[acyl-carrier protein] synthase: BBI08_15165.
- Acetoacetyl-CoA <=> Acetoacetate. Succinyl-CoA + Acetoacetate <=> Succinate + Acetoacetyl-CoA (R00410, EC 2.8.3.5). Catalysed by 3-oxoacid CoA-transferase subunit A: BBI08_01915; 3-oxoacid CoA-transferase subunit B: BBI08_01920.
- Acetoacetyl-CoA <=> (S)-3-Hydroxybutanoyl-CoA. (S)-3-Hydroxybutanoyl-CoA + NADP+ <=> Acetoacetyl-CoA + NADPH + H+ (R01976, EC 1.1.1.157). Catalysed by 3-hydroxybutyryl-CoA dehydrogenase: BBI08_09375, BBI08_10210.
- Propanoyl-CoA <=> 2-Methylacetoacetyl-CoA. Propanoyl-CoA + Acetyl-CoA <=> CoA + 2-Methylacetoacetyl-CoA (R00927, EC 2.3.1.16). Catalysed by acetyl-CoA acyltransferase: BBI08_14830.
- Propanoyl-CoA <=> Enzyme N6-(S-propyldihydrolipoyl)lysine. Propanoyl-CoA + Enzyme N6-(dihydrolipoyl)lysine <=> CoA + Enzyme N6-(S-propyldihydrolipoyl)lysine (R10998, EC 2.3.1.168). Catalysed by 2-oxoisovalerate dehydrogenase E2 component (dihydrolipoyl transacylase): BBI08_03510.
- L-Glutamate <=> L-Glutamine. L-Glutamine + H2O <=> L-Glutamate + Ammonia (R00256, EC 3.5.1.2, 6.3.5.5). Catalysed by glutaminase: BBI08_09980; carbamoyl-phosphate synthase large subunit: BBI08_07010, BBI08_12800; carbamoyl-phosphate synthase small subunit: BBI08_07015, BBI08_12805; phosphoribosylformylglycinamidine synthase subunit PurQ / glutaminase: BBI08_00080.
- 2-Oxoglutaramate <=> 2-Oxoglutarate. 2-Oxoglutaramate + H2O <=> 2-Oxoglutarate + Ammonia (R00269, EC 3.5.1.3). Catalysed by omega-amidase: BBI08_10595.
- L-Glutamate <=> D-Glutamate (R00260, EC 5.1.1.3). Catalysed by glutamate racemase: BBI08_02535.
- 2-Oxoglutarate <=> L-Glutamate. 2 L-Glutamate + NADP+ <=> L-Glutamine + 2-Oxoglutarate + NADPH + H+ (R00114, EC 1.4.1.13). Catalysed by glutamate synthase (NADPH) large chain: BBI08_10805; glutamate synthase (NADPH) small chain: BBI08_10800.
- L-Glutamate <=> (S)-1-Pyrroline-5-carboxylate. (S)-1-Pyrroline-5-carboxylate + NAD+ + 2 H2O <=> L-Glutamate + NADH + H+ (R00707, EC 1.2.1.88). Catalysed by 1-pyrroline-5-carboxylate dehydrogenase: BBI08_01495.
- 2-Oxoglutarate <=> L-Glutamate. L-Glutamate + NAD+ + H2O <=> 2-Oxoglutarate + Ammonia + NADH + H+ (R00243, EC 1.4.1.2). Catalysed by glutamate dehydrogenase: BBI08_01505.
- (4R)-4-Hydroxy-2-oxoglutarate <=> L-erythro-4-Hydroxyglutamate. L-erythro-4-Hydroxyglutamate + 2-Oxoglutarate <=> (4R)-4-Hydroxy-2-oxoglutarate + L-Glutamate (R05052, EC 2.6.1.1). Catalysed by aspartate aminotransferase: BBI08_05725.
- L-erythro-4-Hydroxyglutamate <=> L-1-Pyrroline-3-hydroxy-5-carboxylate. L-1-Pyrroline-3-hydroxy-5-carboxylate + NAD+ + 2 H2O <=> L-erythro-4-Hydroxyglutamate + NADH + H+ (R04444, EC 1.2.1.88). Catalysed by 1-pyrroline-5-carboxylate dehydrogenase: BBI08_01495.
- L-erythro-4-Hydroxyglutamate <=> L-1-Pyrroline-3-hydroxy-5-carboxylate. L-1-Pyrroline-3-hydroxy-5-carboxylate + NADP+ + 2 H2O <=> L-erythro-4-Hydroxyglutamate + NADPH + H+ (R04445, EC 1.2.1.88). Catalysed by 1-pyrroline-5-carboxylate dehydrogenase: BBI08_01495.
- L-erythro-4-Hydroxyglutamate <=> L-4-Hydroxyglutamate semialdehyde. L-erythro-4-Hydroxyglutamate + NADH + H+ <=> L-4-Hydroxyglutamate semialdehyde + NAD+ + H2O (R05051, EC 1.2.1.88). Catalysed by 1-pyrroline-5-carboxylate dehydrogenase: BBI08_01495.
- (4R)-4-Hydroxy-2-oxoglutarate <=> L-erythro-4-Hydroxyglutamate. D-Aspartate + (4R)-4-Hydroxy-2-oxoglutarate <=> Oxaloacetate + L-erythro-4-Hydroxyglutamate (R05053, EC 2.6.1.21). Catalysed by D-alanine transaminase: BBI08_01960.
- Glycolaldehyde <=> Glycolate. Glycolaldehyde + NAD+ + H2O <=> Glycolate + NADH + H+ (R01333, EC 1.2.1.21). Catalysed by lactaldehyde dehydrogenase / glycolaldehyde dehydrogenase: BBI08_14635.
- Pyridoxine <=> Pyridoxine phosphate. ATP + Pyridoxine <=> ADP + Pyridoxine phosphate (R01909, EC 2.7.1.35). Catalysed by pyridoxine kinase: BBI08_09540.
- Glycine <=> L-2-Amino-3-oxobutanoic acid. Acetyl-CoA + Glycine <=> CoA + L-2-Amino-3-oxobutanoic acid (R00371, EC 2.3.1.29). Catalysed by glycine C-acetyltransferase: BBI08_09590.
- Acetate <=> Acetyl adenylate. ATP + Acetate <=> Diphosphate + Acetyl adenylate (R00316, EC 6.2.1.1). Catalysed by acetyl-CoA synthetase: BBI08_02070, BBI08_02130, BBI08_09830.
- Acetyl adenylate <=> Acetyl-CoA. Acetyl adenylate + CoA <=> AMP + Acetyl-CoA (R00236, EC 6.2.1.1). Catalysed by acetyl-CoA synthetase: BBI08_02070, BBI08_02130, BBI08_09830.
- Acetaldehyde <=> Acetate. Acetaldehyde + NAD+ + H2O <=> Acetate + NADH + H+ (R00710, EC 1.2.1.3). Catalysed by aldehyde dehydrogenase (NAD+): BBI08_07615, BBI08_16745.
- Acetaldehyde <=> Acetate. Acetaldehyde + NADP+ + H2O <=> Acetate + NADPH + H+ (R00711, EC 1.2.1.-). Catalysed by aldehyde dehydrogenase: BBI08_10645.
- Methylglyoxal <=> Pyruvate. Methylglyoxal + NAD+ + H2O <=> Pyruvate + NADH + H+ (R00203, EC 1.2.1.22). Catalysed by lactaldehyde dehydrogenase / glycolaldehyde dehydrogenase: BBI08_14635.
- Pyruvate <=> (R)-Lactate. (R)-Lactate + 2 Ferricytochrome c <=> Pyruvate + 2 Ferrocytochrome c + 2 H+ (R00197, EC 1.1.2.4). Catalysed by D-lactate dehydrogenase (cytochrome): BBI08_08170, BBI08_16130.
- Pyruvate <=> Acetyl phosphate. Pyruvate + Orthophosphate + Oxygen <=> Acetyl phosphate + Hydrogen peroxide + CO2 (R00207, EC 1.2.3.3). Catalysed by pyruvate oxidase: BBI08_04275.
- Pyruvate <=> Acetyl-CoA. Pyruvate + CoA + NAD+ <=> Acetyl-CoA + CO2 + NADH + H+ (R00209, EC 1.2.1.104). Catalysed by pyruvate dehydrogenase E1 component subunit alpha: BBI08_07380; pyruvate dehydrogenase E1 component subunit beta: BBI08_07375; dihydrolipoyl dehydrogenase: BBI08_03495, BBI08_07365; pyruvate dehydrogenase E2 component (dihydrolipoyllysine-residue acetyltransferase): BBI08_07370.
- Pyruvate <=> L-Cysteine. L-Cysteine + H2O <=> Hydrogen sulfide + Pyruvate + Ammonia (R00782, EC 4.4.1.1, 4.4.1.13). Catalysed by cysteine-S-conjugate beta-lyase: BBI08_08240; cysteine-S-conjugate beta-lyase: BBI08_10475, BBI08_11390; cystathionine gamma-lyase / homocysteine desulfhydrase: BBI08_09600.
- L-Cystine <=> Thiocysteine. L-Cystine + H2O <=> Pyruvate + Ammonia + Thiocysteine (R02408, EC 4.4.1.1, 4.4.1.13). Catalysed by cysteine-S-conjugate beta-lyase: BBI08_08240; cysteine-S-conjugate beta-lyase: BBI08_10475, BBI08_11390; cystathionine gamma-lyase / homocysteine desulfhydrase: BBI08_09600.
- L-Cysteate <=> 3-Sulfopyruvate. L-Cysteate + 2-Oxoglutarate <=> 3-Sulfopyruvate + L-Glutamate (R02433, EC 2.6.1.1). Catalysed by aspartate aminotransferase: BBI08_05725.
- Pyruvate <=> D-Alanine. D-Alanine + 2-Oxoglutarate <=> Pyruvate + D-Glutamate (R01148, EC 2.6.1.21). Catalysed by D-alanine transaminase: BBI08_01960.
- D-Alanine <=> D-Alanyl-D-alanine. ATP + 2 D-Alanine <=> ADP + Orthophosphate + D-Alanyl-D-alanine (R01150, EC 6.3.2.4). Catalysed by D-alanine-D-alanine ligase: BBI08_15130.
- Pyruvate <=> D-Alanine. D-Amino acid + Pyruvate <=> 2-Oxo acid + D-Alanine (R01344, EC 2.6.1.21). Catalysed by D-alanine transaminase: BBI08_01960.
- Pyruvate <=> Mercaptopyruvate. Mercaptopyruvate + Thioredoxin <=> Hydrogen sulfide + Pyruvate + Thioredoxin disulfide (R03105, EC 2.8.1.2). Catalysed by thiosulfate/3-mercaptopyruvate sulfurtransferase: BBI08_05640, BBI08_16540.
- 3-Sulfinylpyruvate <=> 3-Sulfino-L-alanine. 3-Sulfino-L-alanine + 2-Oxoglutarate <=> 3-Sulfinylpyruvate + L-Glutamate (R02619, EC 2.6.1.1). Catalysed by aspartate aminotransferase: BBI08_05725.
- L-Cysteine + [Enzyme]-cysteine <=> [Enzyme]-S-sulfanylcysteine. [Enzyme]-cysteine + L-Cysteine <=> [Enzyme]-S-sulfanylcysteine + L-Alanine (R07460, EC 2.8.1.7). Catalysed by cysteine desulfurase: BBI08_02120, BBI08_02885, BBI08_08435.
- Mercaptopyruvate <=> L-Cysteine. L-Cysteine + 2-Oxoglutarate <=> Mercaptopyruvate + Glutamate (R00896, EC 2.6.1.1). Catalysed by aspartate aminotransferase: BBI08_05725.
- Phosphoenolpyruvate <=> Pyruvate. Nucleoside triphosphate + Pyruvate <=> NDP + Phosphoenolpyruvate (R02320, EC 2.7.1.40). Catalysed by pyruvate kinase: BBI08_02255.
- Oxaloacetate <=> L-Aspartate. L-Aspartate + H2O + Oxygen <=> Oxaloacetate + Ammonia + Hydrogen peroxide (R00357, EC 1.4.3.16). Catalysed by L-aspartate oxidase: BBI08_08440.
- L-Threonine O-3-phosphate <=> D-1-Aminopropan-2-ol O-phosphate. L-Threonine O-3-phosphate <=> D-1-Aminopropan-2-ol O-phosphate + CO2 (R06530, EC 4.1.1.81). Catalysed by threonine-phosphate decarboxylase: BBI08_09430.
- Glyoxylate <=> Glycolate. Glycolate + NAD+ <=> Glyoxylate + NADH + H+ (R00717, EC 1.1.1.26). Catalysed by glyoxylate reductase: BBI08_09790.
- 2-Oxoglutarate <=> Succinyl-CoA. 2-Oxoglutarate + CoA + NAD+ <=> Succinyl-CoA + CO2 + NADH + H+ (R08549, EC 1.2.1.105). Catalysed by 2-oxoglutarate dehydrogenase E1 component: BBI08_04840; dihydrolipoyl dehydrogenase: BBI08_03495, BBI08_07365; 2-oxoglutarate dehydrogenase E2 component (dihydrolipoamide succinyltransferase): BBI08_04835.
- D-Glutamate <=> D-Glutamine. D-Glutamine + H2O <=> D-Glutamate + Ammonia (R01579, EC 3.5.1.2). Catalysed by glutaminase: BBI08_09980; phosphoribosylformylglycinamidine synthase subunit PurQ / glutaminase: BBI08_00080.
- trans,trans-Farnesyl diphosphate <=> Squalene. 2 trans,trans-Farnesyl diphosphate + NADPH + H+ <=> Squalene + 2 Diphosphate + NADP+ (R06223, EC 2.5.1.21). Catalysed by farnesyl-diphosphate farnesyltransferase: BBI08_15050.
- 2-Hydroxy-6-oxoocta-2,4,7-trienoate <=> 3-Vinylcatechol. 3-Vinylcatechol + Oxygen <=> 2-Hydroxy-6-oxoocta-2,4,7-trienoate (R05404, EC 1.13.11.2). Catalysed by catechol 2,3-dioxygenase: BBI08_14550.
- 2-Methylpropanoyl-CoA <=> 2-Methylprop-2-enoyl-CoA. 2-Methylpropanoyl-CoA + Acceptor <=> 2-Methylprop-2-enoyl-CoA + Reduced acceptor (R02661, EC 1.3.8.1, 1.3.8.7). Catalysed by butyryl-CoA dehydrogenase: BBI08_09365; acyl-CoA dehydrogenase: BBI08_10250, BBI08_14840.
- (S)-Methylmalonate semialdehyde <=> Methylmalonate. (S)-Methylmalonate semialdehyde + NAD+ + H2O <=> Methylmalonate + NADH + H+ (R03869, EC 1.2.1.3). Catalysed by aldehyde dehydrogenase (NAD+): BBI08_07615, BBI08_16745.
- 2-Methylpropanoyl-CoA <=> [Dihydrolipoyllysine-residue (2-methylpropanoyl)transferase] S-(2-methylpropanoyl)dihydrolipoyllysine. 2-Methylpropanoyl-CoA + Enzyme N6-(dihydrolipoyl)lysine <=> CoA + [Dihydrolipoyllysine-residue (2-methylpropanoyl)transferase] S-(2-methylpropanoyl)dihydrolipoyllysine (R02662, EC 2.3.1.168). Catalysed by 2-oxoisovalerate dehydrogenase E2 component (dihydrolipoyl transacylase): BBI08_03510.
- D-Phenylalanine <=> Phenylpyruvate. D-Phenylalanine + 2-Oxoglutarate <=> Phenylpyruvate + D-Glutamate (R01582, EC 2.6.1.21). Catalysed by D-alanine transaminase: BBI08_01960.
- 2-Phenylacetamide <=> Phenylacetic acid. 2-Phenylacetamide + H2O <=> Phenylacetic acid + Ammonia (R02540, EC 3.5.1.4). Catalysed by amidase: BBI08_15900.
- L-Phenylalanine <=> 2-Phenylacetamide. L-Phenylalanine + Oxygen <=> 2-Phenylacetamide + CO2 (R00698, EC 1.11.1.21). Catalysed by catalase-peroxidase: BBI08_12265.
- Mandelonitrile <=> Prunasin. Prunasin + H2O <=> Mandelonitrile + D-Glucose (R02558, EC 3.2.1.21). Catalysed by beta-glucosidase: BBI08_12275.
- Prunasin <=> Amygdalin. Prunasin + D-Glucose <=> Amygdalin + H2O (R02985, EC 3.2.1.21). Catalysed by beta-glucosidase: BBI08_12275.
- Quercetin <=> Isoquercitrin. Isoquercitrin + H2O <=> Quercetin + beta-D-Glucose (R13065, EC 3.2.1.21). Catalysed by beta-glucosidase: BBI08_12275.
- 4-Coumaryl alcohol <=> p-Hydroxyphenyl lignin (R04007, EC 1.11.1.21). Catalysed by catalase-peroxidase: BBI08_12265.
- Coniferyl alcohol <=> Guaiacyl lignin (R02596, EC 1.11.1.21). Catalysed by catalase-peroxidase: BBI08_12265.
- Sinapyl alcohol <=> Syringyl lignin (R03919, EC 1.11.1.21). Catalysed by catalase-peroxidase: BBI08_12265.
- Itaconate <=> Itaconyl-CoA. ATP + Itaconate + CoA <=> ADP + Orthophosphate + Itaconyl-CoA (R02404, EC 6.2.1.5). Catalysed by succinyl-CoA synthetase alpha subunit: BBI08_06755; succinyl-CoA synthetase beta subunit: BBI08_06760.
- Glycerone phosphate <=> Methylglyoxal. Glycerone phosphate <=> Methylglyoxal + Orthophosphate (R01016, EC 4.2.3.3). Catalysed by methylglyoxal synthase: BBI08_05770.
- GTP <=> Guanosine 3'-diphosphate 5'-triphosphate. ATP + GTP <=> AMP + Guanosine 3'-diphosphate 5'-triphosphate (R00429, EC 2.7.6.5). Catalysed by GTP diphosphokinase / guanosine-3',5'-bis(diphosphate) 3'-diphosphatase: BBI08_02835; GTP pyrophosphokinase: BBI08_07710.
- Guanosine 3'-diphosphate 5'-triphosphate <=> Guanosine 3',5'-bis(diphosphate). Guanosine 3'-diphosphate 5'-triphosphate + H2O <=> Guanosine 3',5'-bis(diphosphate) + Orthophosphate (R03409, EC 3.6.1.11, 3.6.1.40). Catalysed by exopolyphosphatase / guanosine-5'-triphosphate,3'-diphosphate pyrophosphatase: BBI08_12645.
- Guanosine 3',5'-bis(diphosphate) <=> GDP. Guanosine 3',5'-bis(diphosphate) + H2O <=> GDP + Diphosphate (R00336, EC 3.1.7.2). Catalysed by GTP diphosphokinase / guanosine-3',5'-bis(diphosphate) 3'-diphosphatase: BBI08_02835.
- GDP <=> GTP. GTP + Pyruvate <=> GDP + Phosphoenolpyruvate (R00430, EC 2.7.1.40). Catalysed by pyruvate kinase: BBI08_02255.
- GTP <=> 3',5'-Cyclic GMP. GTP <=> 3',5'-Cyclic GMP + Diphosphate (R00434, EC 4.6.1.1). Catalysed by adenylate cyclase: BBI08_13460.
- Guanine <=> GMP. GMP + Diphosphate <=> Guanine + 5-Phospho-alpha-D-ribose 1-diphosphate (R01229, EC 2.4.2.22, 2.4.2.8). Catalysed by hypoxanthine phosphoribosyltransferase: BBI08_12830; xanthine phosphoribosyltransferase: BBI08_14140.
- Xanthine <=> Xanthosine 5'-phosphate. Xanthosine 5'-phosphate + Diphosphate <=> Xanthine + 5-Phospho-alpha-D-ribose 1-diphosphate (R02142, EC 2.4.2.22, 2.4.2.8). Catalysed by hypoxanthine phosphoribosyltransferase: BBI08_12830; xanthine phosphoribosyltransferase: BBI08_14140.
- Xanthosine <=> Xanthine. Xanthosine + Orthophosphate <=> Xanthine + alpha-D-Ribose 1-phosphate (R02297, EC 2.4.2.1). Catalysed by purine-nucleoside phosphorylase: BBI08_04880.
- dGTP <=> dGMP. dGTP + H2O <=> dGMP + Diphosphate (R01855, EC 3.6.1.-). Catalysed by XTP/dITP diphosphohydrolase: BBI08_02545.
- Deoxyguanosine <=> dGMP. ATP + Deoxyguanosine <=> ADP + dGMP (R01967, EC 2.7.1.113). Catalysed by deoxyguanosine kinase: BBI08_12590.
- Deoxyguanosine <=> Guanine. Deoxyguanosine + Orthophosphate <=> Guanine + 2-Deoxy-D-ribose 1-phosphate (R01969, EC 2.4.2.1). Catalysed by purine-nucleoside phosphorylase: BBI08_04880.
- Dihydrofolate <=> Folate. Dihydrofolate + NAD+ <=> Folate + NADH + H+ (R02235, EC 1.5.1.3). Catalysed by dihydrofolate reductase: BBI08_04920.
- Folate <=> Tetrahydrofolate. Tetrahydrofolate + 2 NAD+ <=> Folate + 2 NADH + 2 H+ (R00937, EC 1.5.1.3). Catalysed by dihydrofolate reductase: BBI08_04920.
- Folinic acid <=> 5,10-Methenyltetrahydrofolate. ATP + Folinic acid + H+ <=> ADP + Orthophosphate + 5,10-Methenyltetrahydrofolate (R02301, EC 6.3.3.2). Catalysed by 5-formyltetrahydrofolate cyclo-ligase: BBI08_03285.
- Tetrahydrofolate <=> 10-Formyltetrahydrofolate. L-Methionyl-tRNA + 10-Formyltetrahydrofolate <=> Tetrahydrofolate + N-Formylmethionyl-tRNA (R03940, EC 2.1.2.9). Catalysed by methionyl-tRNA formyltransferase: BBI08_06915.
- Tetrahydrofolate <=> 5,10-Methenyltetrahydrofolate. 5'-Phosphoribosylglycinamide + 5,10-Methenyltetrahydrofolate + H2O <=> 5'-Phosphoribosyl-N-formylglycinamide + Tetrahydrofolate (R04326, EC 2.1.2.2). Catalysed by phosphoribosylglycinamide formyltransferase 1: BBI08_00100.
- Folate <=> Tetrahydrofolate. Tetrahydrofolate + 2 NADP+ <=> Folate + 2 NADPH + 2 H+ (R00940, EC 1.5.1.3). Catalysed by dihydrofolate reductase: BBI08_04920.
- Dihydrofolate <=> Folate. Dihydrofolate + NADP+ <=> Folate + NADPH + H+ (R02236, EC 1.5.1.3). Catalysed by dihydrofolate reductase: BBI08_04920.
- L-Methionine <=> Methanethiol. O-Acetyl-L-homoserine + Methanethiol <=> L-Methionine + Acetate (R00651, EC 2.5.1.49). Catalysed by O-acetylhomoserine (thiol)-lyase: BBI08_09865.
- Thiosulfate <=> Sulfite. Thiosulfate + Cyanide ion <=> Sulfite + Thiocyanate (R01931, EC 2.8.1.1). Catalysed by thiosulfate/3-mercaptopyruvate sulfurtransferase: BBI08_05640, BBI08_16540.
- P1,P4-Bis(5'-adenosyl)tetraphosphate <=> ADP. P1,P4-Bis(5'-adenosyl)tetraphosphate + H2O <=> 2 ADP (R00125, EC 3.6.1.41). Catalysed by bis(5'-nucleosyl)-tetraphosphatase (symmetrical): BBI08_02990.
- Adenosine <=> Adenine. Adenosine + Orthophosphate <=> Adenine + alpha-D-Ribose 1-phosphate (R01561, EC 2.4.2.1). Catalysed by purine-nucleoside phosphorylase: BBI08_04880; purine-nucleoside/S-methyl-5'-thioadenosine phosphorylase / adenosine deaminase: BBI08_04530.
- AMP <=> Adenine. AMP + Diphosphate <=> Adenine + 5-Phospho-alpha-D-ribose 1-diphosphate (R00190, EC 2.4.2.7). Catalysed by adenine phosphoribosyltransferase: BBI08_02825.
- ATP <=> 3',5'-Cyclic AMP. ATP <=> 3',5'-Cyclic AMP + Diphosphate (R00089, EC 4.6.1.1). Catalysed by adenylate cyclase: BBI08_13460.
- dATP <=> dADP. dATP + Pyruvate <=> dADP + Phosphoenolpyruvate (R01138, EC 2.7.1.40). Catalysed by pyruvate kinase: BBI08_02255.
- dADP <=> dAMP. ATP + dAMP <=> ADP + dADP (R01547, EC 2.7.4.3). Catalysed by adenylate kinase: BBI08_13265.
- Deoxyadenosine <=> Adenine. Deoxyadenosine + Orthophosphate <=> Adenine + 2-Deoxy-D-ribose 1-phosphate (R02557, EC 2.4.2.1). Catalysed by purine-nucleoside phosphorylase: BBI08_04880.
- dAMP <=> Deoxyadenosine. ATP + Deoxyadenosine <=> ADP + dAMP (R02089, EC 2.7.1.76). Catalysed by deoxyadenosine/deoxycytidine kinase: BBI08_12595.
- Dimethyl sulfone <=> Methanesulfonic acid. Dimethyl sulfone + 2 Reduced FMN + 2 Oxygen <=> Methanesulfonic acid + Formaldehyde + 2 FMN + 2 H2O (R10203, EC 1.14.14.35). Catalysed by dimethylsulfone monooxygenase: BBI08_08775.
- Methanesulfonic acid <=> Sulfite. Methanesulfonic acid + Reduced FMN + Oxygen <=> FMN + Sulfite + H2O + Formaldehyde (R10206, EC 1.14.14.34, 1.14.14.5). Catalysed by FMN reductase: BBI08_09640.
- L-Methionine <=> Methanethiol. L-Methionine + H2O <=> Methanethiol + Ammonia + 2-Oxobutanoate (R00654, EC 4.4.1.11). Catalysed by methionine-gamma-lyase: BBI08_02100.
